Glyoxylate Metabolism in Achromobacter xylosoxidans
Subsystem of Achromobacter xylosoxidans GCA_010815595.1 (cristalzucsd/Achromobacter_xylosoxidans), a genome-scale metabolic model of Achromobacter xylosoxidans. It holds 5 reactions and 5 genes.
The model file names no subsystems; reactions are grouped by the subsystem or pathway that their identifiers have in BiGG, VMH, KEGG or MetaCyc, so a group may be only a fragment of its pathway.

- ATP + (R)-Glycerate -> H+ + 3-Phospho-D-glycerate + ADP in the cytoplasm. Glycerate kinase (EC 2.7.1.31), encoded by G_NEV05504__46__1. Rhea 23518, 23519; KEGG R01514; MetaNetX MNXR100328.
- H+ + Dehydroglycine + H2O -> Glyoxylate + Ammonium in the cytoplasm. Dehydroglycine Hydratase, encoded by G_NEV07106__46__1.
- H+ + Glyoxylate + NADH -> Glycolate + NAD+ in the cytoplasm. Glycolate dehydrogenase (NAD) (EC 1.1.1.79, 1.1.1.26, 1.1.1.29), encoded by G_NEV05162__46__1 or G_NEV07092__46__1. Rhea 18231, 18230; KEGG R00717; MetaNetX MNXR100331.
- H+ + Glyoxylate + NADPH -> Glycolate + NADP+ in the cytoplasm. Glycolate dehydrogenase (NADP) (EC 1.1.1.79), encoded by G_NEV05162__46__1 or G_NEV07092__46__1. Rhea 10995, 10994; KEGG R00465; MetaNetX MNXR100332.
- H+ + 2 Glyoxylate -> 2-Hydroxy-3-oxopropanoate + CO2 in the cytoplasm. Glyoxalate carboligase (EC 4.1.1.47), encoded by G_NEV06005__46__1. Rhea 10138, 10139; KEGG R00013; MetaNetX MNXR100303.

Genes: G_NEV05162__46__1, G_NEV07092__46__1, G_NEV05504__46__1, G_NEV07106__46__1, G_NEV06005__46__1